One subsystem of AGORA2 Escherichia coli KTE65, a genome-scale metabolic model of Escherichia coli KTE65, version 2.01: 13 reactions and 8 genes.

1. N-Acetyl-D-galactosaminyl-(N-acetylneuraminyl)-D-galactosyl-D-glucosylceramide Hydrolase
   N-Acetyl-D-galactosaminyl-1,4-beta-N-acetylneuraminyl-2,3-alpha-D- galactosyl-1,4-beta-D-glucosylceramide + H2O ⇌ N-acetylneuraminate + GA2  (cytosol)
   Genes: WP_000871492.1

2. (N-Acetylneuraminyl)-D-galactosyl-D-glucosylceramide hydrolase
   beta-D-Galactosyl-1,4-beta-D-glucosylceramide + N-acetylneuraminate ⇌ alpha-N-acetylneuraminosyl-(2->3)-beta-D-galactosyl-(1->4)-beta-D-glucosylceramide(1-) + H2O  (cytosol)
   Genes: WP_000871492.1

3. beta-D-Galactosyl-1,4-beta-D-glucosylceramide galactohydrolase
   beta-D-Galactosyl-1,4-beta-D-glucosylceramide + H2O ⇌ D-Galactose + D-glucosyl-N-acylsphingosine  (cytosol)
   Genes: WP_000177872.1 or A1U3_RS23310

4. beta-D-Galactosyl-1,4-beta-D-glucosylceramide galactohydrolase
   beta-D-Galactosyl-1,4-beta-D-glucosylceramide + H2O ⇌ beta D-Galactose + D-glucosyl-N-acylsphingosine  (cytosol)
   Genes: A1U3_RS23310 or WP_000177872.1

5. Phosphatidate Phosphatase, EC 3.1.3.4
   ceramide 1-phosphate(2-) + H2O → N-acylsphingosine + phosphate  (cytosol)
   Genes: WP_001298457.1

6. Sphingomyelin Synthase (Homo Sapiens)
   N-acylsphingosine + Phosphatidylcholine → diglyceride + sphingomyelin betaine  (cytosol)
   Genes: WP_000461633.1

7. Sphingomyelin Phosphodiesterase, EC 3.1.4.12
   H2O + sphingomyelin betaine → choline phosphate(1-) + N-acylsphingosine + H+  (cytosol)
   Genes: A1U3_RS02055

8. S-Adenosyl-L-Methionine:Phosphodimethylethanolamine N-Methyltransferase, EC 2.1.1.103
   Phosphodimethylethanolamine + S-Adenosyl-L-methionine ⇌ S-Adenosyl-L-homocysteine + choline phosphate(1-)  (cytosol)
   Genes: WP_000139093.1

9. S-Adenosyl-L-Methionine:Methylethanolamine Phosphate N-Methyltransferase, EC 2.1.1.103
   N-methylethanolaminium phosphate(1-) + S-Adenosyl-L-methionine ⇌ Phosphodimethylethanolamine + S-Adenosyl-L-homocysteine + 2 H+  (cytosol)
   Genes: WP_000139093.1

10. Phosphatidate Phosphatase, EC 3.1.3.4
   H2O + sphingosine 1-phosphate(1-) → phosphate + sphingosine(1+)  (cytosol)
   Genes: WP_001298457.1

11. Sialidase, Cytosol (Neu2)
   N-acetylneuraminosyl-D-galactosyl-N-acetyl-D-galactosaminyl-(N-acetylneuraminosyl)-D-galactosyl-D-glucosylceramide dianion + H2O → N-acetylneuraminate + ganglioside GM1  (cytosol)
   Genes: WP_000871492.1

12. Serine C-Palmitoyltransferase, EC 2.3.1.50
   H+ + Palmitoyl-CoA (n-C16:0CoA) + L-serine → (2S)-1-hydroxy-3-oxooctadecan-2-aminium + CO2 + CoA  (cytosol)
   Genes: WP_000184865.1

13. 3-Sn-Phosphatidate Phosphohydrolase Sphingolipid Metabolism, EC 3.1.3.4
   H2O + (2S,3R)-2-azaniumyl-3-hydroxyoctadecyl phosphate → phosphate + sphinganine(1+)  (cytosol)
   Genes: WP_001298457.1

Genes: WP_000871492.1, WP_000177872.1, A1U3_RS23310, WP_001298457.1, A1U3_RS02055, WP_000184865.1, WP_000461633.1, WP_000139093.1

Subsystem: Sphingolipid metabolism